One subsystem of phaeogem Ectocarpus sp2 MALE, a genome-scale metabolic model of Ectocarpus: 3 reactions and 9 genes.

- CTP + D-ribitol 5-phosphate + H+ => CDP-ribitol + diphosphate in the cytosol. CTP:D-ribitol-5-phosphate cytidylyltransferase, encoded by Ecto_sp2_M_contig3207_8538_1.
- choline + ATP => H+ + phosphocholine + ADP in the cytosol. ATP:choline phosphotransferase, encoded by (Ecto_sp2_M_contig165_4084_1) or (Ecto_sp2_M_contig1076_605_1) or (Ecto_sp2_M_contig4811_11108_1) or (Ecto_sp2_M_contig3095_8307_1) or (Ecto_sp2_M_contig12589_1884_1 and Ecto_sp2_M_contig7102_14111_1).
- CTP + phosphocholine + H+ => CDP-choline + diphosphate in the cytosol. CTP:choline-phosphate cytidylyltransferase, encoded by (Ecto_sp2_M_contig6488_13391_1) or (Ecto_sp2_M_contig80_14999_1).

Subsystem: type IV lipoteichoic acid biosynthesis (S. pneumoniae)